Organism: Bos taurus
Category: Metabolic

## Description
A triglyceride (TG, triacylglycerol, TAG, or triacylglyceride) is an ester derived from glycerol and three fatty acids. Triglycerides are the main constituents of body fat in humans and other animals, as well as vegetable fat. They are also present in the blood to enable the bidirectional transference of adipose fat and blood glucose from the liver, and are a major component of human skin oils (Wikipedia). De novo biosynthesis of triglycerides is also known as the phosphatidic acid pathway, and it is mainly associated with the liver and adipose tissue. All membrane-localized enzymes are coloured dark green in the image. First, dihydroxyacetone phosphate (or glycerone phosphate) from glycolysis is used by the cytosolic enzyme glycerol-3-phosphate dehydrogenase [NAD(+)] to synthesize sn-glycerol 3-phosphate. Second, the mitochondrial outer membrane enzyme glycerol-3-phosphate acyltransferase esterifies an acyl-group to the sn-1 position of sn-glycerol 3-phosphate to form 1-acyl-sn-glycerol 3-phosphate (lysophosphatidic acid or LPA). The next three steps are localized to the endoplasmic reticulum membrane. The enzyme 1-acyl-sn-glycerol-3-phosphate acyltransferase converts LPA into phosphatidic acid (1,2-diacyl-sn-glycerol 3-phosphate) by esterifying an acyl-group to the sn-2 position of the glycerol backbone. Next, magnesium-dependent phosphatidate phosphatase catalyzes the conversion of phosphatidic acid into diacylglycerol. Last, the enzyme diacylglycerol O-acyltransferase synthesizes triacylglycerol from diacylglycerol and a fatty acyl-CoA.

## Proteins
Glycerol-3-phosphate dehydrogenase [NAD(+)], cytoplasmic (GPD1, Q5EA88); Dihydroxyacetone phosphate acyltransferase (GNPAT, A4IF87); Lipin 1 (LPIN1, E1BPE8); Diacylglycerol O-acyltransferase 1 (DGAT1, Q8MK44); 1-acyl-sn-glycerol-3-phosphate acyltransferase alpha (AGPAT1, Q95JH2)

## Metabolites
Anteisotridecanoyl-CoA; Coenzyme A; DG(20:0/15:0/0:0); Dihydroxyacetone phosphate; Eicosanoyl-CoA; Glycerol 3-phosphate; Hydrogen Ion; LPA(20:0/0:0); NAD; NADH; PA(20:0/15:0); Pentadecanoyl-CoA; Phosphate; TG(20:0/15:0/a-13:0); Water

## Reactions
1. NADH + Dihydroxyacetone phosphate + Hydrogen Ion => NAD + Glycerol 3-phosphate; enzyme: Glycerol-3-phosphate dehydrogenase [NAD(+)], cytoplasmic (GPD1)
2. Eicosanoyl-CoA + Glycerol 3-phosphate => Coenzyme A + LPA(20:0/0:0); enzyme: Dihydroxyacetone phosphate acyltransferase (GNPAT)
3. Transport: LPA(20:0/0:0) [Mitochondrial Outer Membrane] => LPA(20:0/0:0) [Endoplasmic Reticulum Membrane]
4. LPA(20:0/0:0) + Pentadecanoyl-CoA => Coenzyme A + PA(20:0/15:0); enzyme: 1-acyl-sn-glycerol-3-phosphate acyltransferase alpha (AGPAT1)
5. Water + PA(20:0/15:0) => DG(20:0/15:0/0:0) + Phosphate; enzyme: Lipin 1 (LPIN1)
6. Anteisotridecanoyl-CoA + DG(20:0/15:0/0:0) => Coenzyme A + TG(20:0/15:0/a-13:0); enzyme: Diacylglycerol O-acyltransferase 1 (DGAT1)

## Linked pathways
Glycolysis via Dihydroxyacetone phosphate

Pathway: De Novo Triacylglycerol Biosynthesis TG(20:0/15:0/a-13:0) (SMP0109136, PW110179)